MetaCyc:pentose phosphate pathway (oxidative branch) I in an organism or community that the file does not name
Subsystem of Model Exported from COBRA Toolbox (emilpaulitz/PCM), a genome-scale metabolic model of an organism or community that the file does not name. It holds 5 reactions and 5 genes.

reaction | equation | compartment | EC | gene rule | PMID
R00835_EXP_1: D-glucose-6-phosphate:NADP+ 1-oxidoreductase | NADP+ + D-Glucose 6-phosphate + 0.00467349 prot_G00192 -> NADPH + 3 H+, proton + Glucono-delta-lactone-6-phosphate | chloroplast | 1.1.1.49 | ATTul_0_1G18220 | -
6PGL_h: 6-Phosphogluconolactonase | H2O, water + Glucono-delta-lactone-6-phosphate + 0.00244887 prot_G01493 -> H+, proton + 6-Phospho-D-gluconate | chloroplast | 3.1.1.31 | ATTul_0_5G31020 | -
R00835_EXP_2: D-glucose-6-phosphate:NADP+ 1-oxidoreductase | NADP+ + D-Glucose 6-phosphate + 0.00448817 prot_G00302 -> NADPH + 3 H+, proton + Glucono-delta-lactone-6-phosphate | chloroplast | 1.1.1.49 | ATTul_0_1G32550 | -
R00835_EXP_3: D-glucose-6-phosphate:NADP+ 1-oxidoreductase | NADP+ + D-Glucose 6-phosphate + 0.00447468 prot_G01519 -> NADPH + 3 H+, proton + Glucono-delta-lactone-6-phosphate | chloroplast | 1.1.1.49 | ATTul_0_5G20820 | -
R00835_EXP_4: D-glucose-6-phosphate:NADP+ 1-oxidoreductase | NADP+ + D-Glucose 6-phosphate + 0.0043669 prot_G01527 -> NADPH + 3 H+, proton + Glucono-delta-lactone-6-phosphate | chloroplast | 1.1.1.49 | ATTul_0_5G35850 | -